AGORA2 Streptococcus agalactiae GB00922: Pentose and glucuronate interconversions
Organism: Streptococcus agalactiae GB00922
18 reactions and 23 genes.

reaction | equation | compartment | EC | gene rule | PMID
ABNTHL: D-Arabinonate hydro-lyase | D-Arabinonate <-> 2-Dehydro-3-deoxy-D-xylonate + Water | cytosol | - | WP_001270883.1 | -
ABTOXy: L-arabinitol:NADP oxidoreductase | L-arabinitol + Nicotinamide adenine dinucleotide phosphate <-> L-arabinose + proton + Nicotinamide adenine dinucleotide phosphate - reduced | cytosol | 1.1.1.21 | SAG0359_RS113390 | -
ARAI: L-arabinose isomerase | L-arabinose <-> L-Ribulose | cytosol | 5.3.1.4 | SAG0359_RS114155 or SAG0359_RS114325 or WP_001294263.1 | -
DOGDH: 2-deoxy-D-gluconate 3-dehydrogenase | 2-Deoxy-D-gluconate + Nicotinamide adenine dinucleotide <-> 3-Dehydro-2-deoxy-D-gluconate + proton + Nicotinamide adenine dinucleotide - reduced | cytosol | - | SAG0359_RS111835 | -
GLCNOR: D-Gluconate:NAD+ 5-oxidoreductase | D-gluconate + Nicotinamide adenine dinucleotide <-> 5-Dehydro-D-gluconate + proton + Nicotinamide adenine dinucleotide - reduced | cytosol | - | WP_000139169.1 | -
GLRNTPT: ATP:D-galacturonate 1-phosphotransferase | ATP + D-Galacturonate <-> ADP + D-Galacturonate 1-phosphate | cytosol | - | WP_001227821.1 | -
GUI1: glucuronate isomerase (D-glucuronate) | D-glucuronate <-> D-Fructuronate | cytosol | 5.3.1.12 | SAG0359_RS117265 or WP_000143781.1 | -
MANAO: Mannonate oxidoreductase | D-Mannonate + Nicotinamide adenine dinucleotide <-> D-Fructuronate + proton + Nicotinamide adenine dinucleotide - reduced | cytosol | 1.1.1.57 | SAG0359_RS117255 | -
GUI2: glucuronate isomerase (D-galacturonate) | D-Galacturonate <-> D-Tagaturonate | cytosol | 5.3.1.12 | SAG0359_RS117265 or WP_000143781.1 | -
MNNH: D-mannonate hydrolyase | D-Mannonate -> 2-Dehydro-3-deoxy-D-gluconate + Water | cytosol | 4.2.1.8 | WP_000426044.1 or SAG0359_RS117260 | -
DDGLK: 2-dehydro-3-deoxygluconokinase | 2-Dehydro-3-deoxy-D-gluconate + ATP -> 2-Dehydro-3-deoxy-D-gluconate 6-phosphate + ADP + proton | cytosol | 2.7.1.178, 2.7.1.45 | (SAG0359_RS117285 or SAG0359_RS111845) or SAG0359_RS116600 | -
DGC3D2: 2-deoxy-D-gluconate 3-dehydrogenase | 2-Dehydro-3-deoxy-D-gluconate + Nicotinamide adenine dinucleotide <-> 2,5-Diketo-3-deoxy-D-gluconate + proton + Nicotinamide adenine dinucleotide - reduced | cytosol | - | SAG0359_RS111835 | -
RB5PE: L-ribulose-5-phosphate 3-epimerase | L-Ribulose 5-phosphate <-> L-Xylulose 5-phosphate | cytosol | 5.1.3.22, 5.-.-.- | 1154950.3.2064_38.peg | -
RBP4E: L-ribulose-phosphate 4-epimerase | L-Ribulose 5-phosphate <-> D-xylulose 5-phosphate(2-) | cytosol | 5.1.3.4 | SAG0359_RS111630 or WP_001129982.1 | -
RMPA2: Rhamnulose-1-phosphate aldolase (xylulose-1-phosphate) | L-Xylulose 1-phosphate -> Dihydroxyacetone phosphate + glycolaldehyde | cytosol | 4.1.2.19 | SAG0359_RS111575 | -
UCPGPT: UDP galactose:undecaprenyl-phosphate galactose phosphotransferase | Undecaprenyl phosphate + UDP-D-galactose(2-) <-> alpha-D-Galactosyl-diphosphoundecaprenol + UMP | cytosol | - | SAG0359_RS114900 | -
UDPG46HL: UDP-glucose 4,6-hydro-lyase (UDP-4-dehydro-6-deoxy-D-glucose-forming) | UDPglucose <-> Water + UDP-4-dehydro-6-deoxy-D-glucose | cytosol | - | WP_000426044.1 or SAG0359_RS117260 | -
XYLI1: xylose isomerase | aldehydo-D-xylose <-> D-xylulose | cytosol | 5.3.1.5 | SAG0359_RS121410 or QOR44_RS02235 | -